# Biosynthesis of cofactors - Aminobacter sp. NyZ550
KEGG pathway amio01240
Organism: Aminobacter sp. NyZ550 (Prokaryotes > Bacteria > Alphaproteobacteria > Aminobacter)
Genes are placed on KEGG's reference pathway by orthology. The organism may not use every step.
Only part of this genome's gene assignments is listed here.
Class: Pathway map

## Lipoic acid biosynthesis, plants and bacteria, octanoyl-ACP => dihydrolipoyl-E2/H (module M00881, complete in this genome)
Step 1: Octanoyl-[acp] => [Lipoyl-carrier protein E2]-N6-octanoyl-L-lysine. Octanoyl-[acp] + Lipoyl-carrier protein E2 <=> [Lipoyl-carrier protein E2]-N6-octanoyl-L-lysine + Acyl-carrier protein (R12427, EC 2.3.1.181). Catalysed by lipoyl(octanoyl) transferase: lipB (N7E70_013930).
Step 2: [Lipoyl-carrier protein E2]-N6-octanoyl-L-lysine => Enzyme N6-(dihydrolipoyl)lysine. [Lipoyl-carrier protein E2]-N6-octanoyl-L-lysine + [Fe-S] cluster scaffold protein carrying a [4Fe-4S]2+ cluster + 2 S-Adenosyl-L-methionine + 2 Reduced [2Fe-2S] ferredoxin + 8 H+ <=> Enzyme N6-(dihydrolipoyl)lysine + [Fe-S] cluster scaffold protein + 2 Hydrogen sulfide + 4 Fe2+ + 2 L-Methionine + 2 5'-Deoxyadenosine + 2 Oxidized [2Fe-2S] ferredoxin (R12423, EC 2.8.1.8). Catalysed by lipoyl synthase: lipA (N7E70_018690).
Step 3: From the substrate of step 1: Octanoyl-[acp] => [Glycine cleavage system H]-N6-octanoyl-L-lysine. Octanoyl-[acp] + Glycine cleavage system H <=> [Glycine cleavage system H]-N6-octanoyl-L-lysine + Acyl-carrier protein (R12428, EC 2.3.1.181). Catalysed by lipoyl(octanoyl) transferase: lipB.
Step 4: [Glycine cleavage system H]-N6-octanoyl-L-lysine => Dihydrolipoylprotein. [Glycine cleavage system H]-N6-octanoyl-L-lysine + [Fe-S] cluster scaffold protein carrying a [4Fe-4S]2+ cluster + 2 S-Adenosyl-L-methionine + 2 Reduced [2Fe-2S] ferredoxin + 8 H+ <=> Dihydrolipoylprotein + [Fe-S] cluster scaffold protein + 2 Hydrogen sulfide + 4 Fe2+ + 2 L-Methionine + 2 5'-Deoxyadenosine + 2 Oxidized [2Fe-2S] ferredoxin (R12424, EC 2.8.1.8). Catalysed by lipoyl synthase: lipA.

## Coenzyme A biosynthesis, pantothenate => CoA (module M00120, complete in this genome)
Step 1: Pantothenate => D-4'-Phosphopantothenate. ATP + Pantothenate <=> ADP + D-4'-Phosphopantothenate (R03018, EC 2.7.1.33). Catalysed by type I pantothenate kinase: coaA (N7E70_003630).
Step 2: D-4'-Phosphopantothenate => (R)-4'-Phosphopantothenoyl-L-cysteine. Reaction R04230 or R04231.
Step 3: (R)-4'-Phosphopantothenoyl-L-cysteine => Pantetheine 4'-phosphate. Reaction R03269.
Step 4: Pantetheine 4'-phosphate => Dephospho-CoA. ATP + Pantetheine 4'-phosphate <=> Diphosphate + Dephospho-CoA (R03035, EC 2.7.7.3). Catalysed by pantetheine-phosphate adenylyltransferase: coaD (N7E70_018430).
Step 5: Dephospho-CoA => CoA. ATP + Dephospho-CoA <=> ADP + CoA (R00130, EC 2.7.1.24). Catalysed by dephospho-CoA kinase: coaE (N7E70_003735).

## Adenine ribonucleotide biosynthesis, IMP => ADP,ATP (module M00049, complete in this genome)
Step 1: IMP => N6-(1,2-Dicarboxyethyl)-AMP. Reaction R01135.
Step 2: N6-(1,2-Dicarboxyethyl)-AMP => AMP. N6-(1,2-Dicarboxyethyl)-AMP <=> Fumarate + AMP (R01083, EC 4.3.2.2). Catalysed by adenylosuccinate lyase: purB (N7E70_014940).
Step 3: AMP => ADP. Reaction R00127 or R00333.
Step 4: ADP => ATP. ATP + NDP <=> ADP + Nucleoside triphosphate (R00331, EC 2.7.4.6). Catalysed by nucleoside-diphosphate kinase: ndk (N7E70_022375).

## Heme biosynthesis, plants and bacteria, glutamate => heme (module M00121, partly present)
Step 1: L-Glutamate => L-Glutamyl-tRNA(Glu). tRNA(Glu) + L-Glutamate + ATP <=> L-Glutamyl-tRNA(Glu) + Diphosphate + AMP (R05578, EC 6.1.1.17). Catalysed by glutamyl-tRNA synthetase: gltX (N7E70_018820), gltX (N7E70_019205).
Step 2: L-Glutamyl-tRNA(Glu) => (S)-4-Amino-5-oxopentanoate. Reaction R04109.
Step 3: (S)-4-Amino-5-oxopentanoate => 5-Aminolevulinate. Reaction R02272.
Step 4: 5-Aminolevulinate => Porphobilinogen. 2 5-Aminolevulinate <=> Porphobilinogen + 2 H2O (R00036, EC 4.2.1.24). Catalysed by porphobilinogen synthase: hemB (N7E70_020075).
Step 5: Porphobilinogen => Hydroxymethylbilane. 4 Porphobilinogen + H2O <=> Hydroxymethylbilane + 4 Ammonia (R00084, EC 2.5.1.61). Catalysed by hydroxymethylbilane synthase: hemC (N7E70_004940).
Step 6: Hydroxymethylbilane => Uroporphyrinogen III. Reaction R03165.
Step 7: Uroporphyrinogen III => Coproporphyrinogen III. Uroporphyrinogen III <=> Coproporphyrinogen III + 4 CO2 (R03197, EC 4.1.1.37). Catalysed by uroporphyrinogen decarboxylase: hemE (N7E70_003755).
Step 8: Coproporphyrinogen III => Protoporphyrinogen IX. Coproporphyrinogen III + Oxygen <=> Protoporphyrinogen IX + 2 CO2 + 2 H2O (R03220, EC 1.3.3.3). Catalysed by coproporphyrinogen III oxidase: hemF (N7E70_011340). Alternatively: Coproporphyrinogen III + 2 S-Adenosyl-L-methionine <=> Protoporphyrinogen IX + 2 CO2 + 2 L-Methionine + 2 5'-Deoxyadenosine (R06895, EC 1.3.98.3). Catalysed by oxygen-independent coproporphyrinogen III oxidase: hemN (N7E70_003855), hemN (N7E70_025065).
Step 9: Protoporphyrinogen IX => Protoporphyrin. Reaction R03222 or R09489 or R12605.
Step 10: Protoporphyrin => Heme. Protoporphyrin + Fe2+ <=> Heme + 2 H+ (R00310, EC 4.98.1.1). Catalysed by protoporphyrin/coproporphyrin ferrochelatase: hemH (N7E70_009970).

## Cobalamin biosynthesis, cobyrinate a,c-diamide => cobalamin (module M00122, partly present)
Step 1: Cob(II)yrinate a,c diamide => Adenosyl cobyrinate a,c diamide. 2 ATP + 2 Cob(II)yrinate a,c diamide + [Reduced NADPH---hemoprotein reductase] <=> 2 Triphosphate + 2 Adenosyl cobyrinate a,c diamide + [Oxidized NADPH---hemoprotein reductase] (R12184, EC 2.5.1.17). Catalysed by cob(I)alamin adenosyltransferase: cobO (N7E70_014010).
Step 2: Adenosyl cobyrinate a,c diamide => Adenosyl cobyrinate hexaamide. Reaction R05225.
Step 3: Adenosyl cobyrinate hexaamide => Adenosyl cobinamide. ATP + Adenosyl cobyrinate hexaamide + (R)-1-Aminopropan-2-ol <=> ADP + Orthophosphate + Adenosyl cobinamide (R07302, EC 6.3.1.10). Catalysed by cobalamin biosynthesis protein CobC: cobD (N7E70_014020); adenosylcobinamide-phosphate synthase: cbiB (N7E70_014015).
Step 4: Adenosyl cobinamide => Adenosyl cobinamide phosphate. Adenosyl cobinamide + ATP <=> Adenosyl cobinamide phosphate + ADP (R05221, EC 2.7.1.156). Catalysed by adenosylcobinamide kinase / adenosylcobinamide-phosphate guanylyltransferase: cobU (N7E70_014005). Alternatively: Adenosyl cobinamide + GTP <=> Adenosyl cobinamide phosphate + GDP (R06558, EC 2.7.1.156). Catalysed by adenosylcobinamide kinase / adenosylcobinamide-phosphate guanylyltransferase: cobU.
Alternative to steps 3-4: Adenosyl cobyrinate hexaamide => Adenosyl cobinamide phosphate. Adenosyl cobyrinate hexaamide + D-1-Aminopropan-2-ol O-phosphate + ATP <=> Adenosyl cobinamide phosphate + ADP + Orthophosphate (R06529, EC 6.3.1.10). Catalysed by cobalamin biosynthesis protein CobC: cobD; adenosylcobinamide-phosphate synthase: cbiB.
Step 5: Adenosyl cobinamide phosphate => Adenosine-GDP-cobinamide. Adenosyl cobinamide phosphate + GTP <=> Adenosine-GDP-cobinamide + Diphosphate (R05222, EC 2.7.7.62). Catalysed by adenosylcobinamide kinase / adenosylcobinamide-phosphate guanylyltransferase: cobU.
Step 6: New starting compound: Dimethylbenzimidazole => N1-(5-Phospho-alpha-D-ribosyl)-5,6-dimethylbenzimidazole. Reaction R04148.
Step 7: N1-(5-Phospho-alpha-D-ribosyl)-5,6-dimethylbenzimidazole => alpha-Ribazole. Reaction R04594.
Step 8: Adenosine-GDP-cobinamide + alpha-Ribazole => Cobamide coenzyme. Cobamide coenzyme + GMP <=> Adenosine-GDP-cobinamide + alpha-Ribazole (R05223, EC 2.7.8.26). Catalysed by adenosylcobinamide-GDP ribazoletransferase: N7E70_013730.

## Siroheme biosynthesis, glutamyl-tRNA => siroheme (module M00846, partly present)
Step 1: L-Glutamyl-tRNA(Glu) => (S)-4-Amino-5-oxopentanoate. Reaction R04109.
Step 2: (S)-4-Amino-5-oxopentanoate => 5-Aminolevulinate. Reaction R02272.
Step 3: 5-Aminolevulinate => Porphobilinogen. Reaction R00036 (hemB), as in step 4 of module M00121.
Step 4: Porphobilinogen => Hydroxymethylbilane. Reaction R00084 (hemC), as in step 5 of module M00121.
Step 5: Hydroxymethylbilane => Uroporphyrinogen III. Reaction R03165.
Step 6: Uroporphyrinogen III => Precorrin 2. 2 S-Adenosyl-L-methionine + Uroporphyrinogen III <=> 2 S-Adenosyl-L-homocysteine + Precorrin 2 (R03194, EC 2.1.1.107). Catalysed by uroporphyrin-III C-methyltransferase / precorrin-2 dehydrogenase / sirohydrochlorin ferrochelatase: cysG (N7E70_001365); uroporphyrin-III C-methyltransferase: cobA (N7E70_013740).
Step 7: Precorrin 2 => Sirohydrochlorin. Precorrin 2 + NAD+ <=> Sirohydrochlorin + NADH + H+ (R03947, EC 1.3.1.76). Catalysed by uroporphyrin-III C-methyltransferase / precorrin-2 dehydrogenase / sirohydrochlorin ferrochelatase: cysG.
Step 8: Sirohydrochlorin => Siroheme. Siroheme + 2 H+ <=> Fe2+ + Sirohydrochlorin (R02864, EC 4.99.1.4). Catalysed by uroporphyrin-III C-methyltransferase / precorrin-2 dehydrogenase / sirohydrochlorin ferrochelatase: cysG.

## Molybdenum cofactor biosynthesis, GTP => molybdenum cofactor (module M00880, partly present)
Step 1: GTP => (8S)-3',8-Cyclo-7,8-dihydroguanosine 5'-triphosphate. GTP + S-Adenosyl-L-methionine + Reduced acceptor <=> (8S)-3',8-Cyclo-7,8-dihydroguanosine 5'-triphosphate + 5'-Deoxyadenosine + L-Methionine + Acceptor (R09394, EC 4.1.99.22). Catalysed by GTP 3',8-cyclase: moaA (N7E70_014825).
Step 2: (8S)-3',8-Cyclo-7,8-dihydroguanosine 5'-triphosphate => Precursor Z. (8S)-3',8-Cyclo-7,8-dihydroguanosine 5'-triphosphate + H2O <=> Precursor Z + Diphosphate (R11372, EC 4.6.1.17). Catalysed by cyclic pyranopterin monophosphate synthase: moaC (N7E70_018800).
Step 3: Precursor Z => Molybdopterin. Precursor Z + 2 Thiocarboxy-[sulfur-carrier protein] <=> Molybdopterin + 2 Sulfur-carrier protein (R09395, EC 2.8.1.12). Catalysed by molybdopterin synthase catalytic subunit: N7E70_022385.
Step 4: Molybdopterin => Adenylated molybdopterin. ATP + Molybdopterin <=> Diphosphate + Adenylated molybdopterin (R09726, EC 2.7.7.75). Catalysed by molybdopterin adenylyltransferase: moaB (N7E70_024260); molybdopterin adenylyltransferase: mog (N7E70_024865).
Step 5: Adenylated molybdopterin => Molybdoenzyme molybdenum cofactor. Reaction R09735.

## Pyrimidine ribonucleotide biosynthesis, UMP => UDP/UTP,CDP/CTP (module M00052, partly present)
Step 1: UMP <=> UDP. ATP + UMP <=> ADP + UDP (R00158, EC 2.7.4.22). Catalysed by uridylate kinase: pyrH (N7E70_018880).
Step 2: UDP <=> UTP. ATP + UDP <=> ADP + UTP (R00156, EC 2.7.4.6). Catalysed by nucleoside-diphosphate kinase: ndk.
Step 3: UTP => CTP. Reaction R00571 or R00573.
Step 4: CTP <=> CDP. ATP + CDP <=> ADP + CTP (R00570, EC 2.7.4.6). Catalysed by nucleoside-diphosphate kinase: ndk.

## NAD biosynthesis, aspartate => quinolinate => NAD (module M00115, partly present)
Step 1: L-Aspartate => Iminoaspartate. Reaction R00481 or R07410 or R07407.
Step 2: Iminoaspartate => Quinolinate. Quinolinate + 2 H2O + Orthophosphate <=> Iminoaspartate + Glycerone phosphate (R04292, EC 2.5.1.72). Catalysed by quinolinate synthase: nadA (N7E70_019675).
Step 3: Quinolinate => Nicotinate D-ribonucleotide. Nicotinate D-ribonucleotide + Diphosphate + CO2 <=> Quinolinate + 5-Phospho-alpha-D-ribose 1-diphosphate (R03348, EC 2.4.2.19). Catalysed by nicotinate-nucleotide pyrophosphorylase (carboxylating): nadC (N7E70_019685).
Step 4: Nicotinate D-ribonucleotide => Deamino-NAD+. Reaction R03005.
Step 5: Deamino-NAD+ => NAD+. ATP + Deamino-NAD+ + Ammonia <=> AMP + Diphosphate + NAD+ (R00189, EC 6.3.1.5). Catalysed by NAD+ synthase: nadE (N7E70_005365), nadE (N7E70_012710).

## Further reactions
Cobalt-precorrin 4 => Cobalt-precorrin 5A. Cobalt-precorrin 4 + S-Adenosyl-L-methionine <=> Cobalt-precorrin 5A + S-Adenosyl-L-homocysteine (R05810, EC 2.1.1.271). Catalysed by precorrin-4/cobalt-precorrin-4 C11-methyltransferase: cobM (N7E70_013750).
Cobalt-dihydro-precorrin 6 => Cobalt-precorrin 7. Cobalt-dihydro-precorrin 6 + S-Adenosyl-L-methionine <=> Cobalt-precorrin 7 + S-Adenosyl-L-homocysteine + CO2 (R07774, EC 2.1.1.196). Catalysed by precorrin-6B C5,15-methyltransferase / cobalt-precorrin-6B C5,C15-methyltransferase: cbiE (N7E70_013760).
Cobalt-precorrin 7 => Cobalt-precorrin 8. Cobalt-precorrin 7 + S-Adenosyl-L-methionine <=> Cobalt-precorrin 8 + S-Adenosyl-L-homocysteine (R07775, EC 2.1.1.289). Catalysed by precorrin-6B C5,15-methyltransferase / cobalt-precorrin-6B C5,C15-methyltransferase: cbiE.
Cobyrinate => Cob(II)yrinate a,c diamide. Cobyrinate + 2 L-Glutamine + 2 ATP + 2 H2O <=> Cob(II)yrinate a,c diamide + 2 L-Glutamate + 2 ADP + 2 Orthophosphate (R05815, EC 6.3.5.11). Catalysed by cobyrinic acid a,c-diamide synthase: N7E70_013735.
Precorrin 4 => Precorrin 5. S-Adenosyl-L-methionine + Precorrin 4 <=> S-Adenosyl-L-homocysteine + Precorrin 5 (R05181, EC 2.1.1.133). Catalysed by precorrin-4/cobalt-precorrin-4 C11-methyltransferase: cobM.
Precorrin 5 => Precorrin 6X. Precorrin 6X + Acetate + S-Adenosyl-L-homocysteine <=> Precorrin 5 + S-Adenosyl-L-methionine + H2O (R05219, EC 2.1.1.152). Catalysed by precorrin-6A synthase: cobF (N7E70_000945).
Precorrin 6Y => Precorrin 8X. 2 S-Adenosyl-L-methionine + Precorrin 6Y <=> 2 S-Adenosyl-L-homocysteine + Precorrin 8X + CO2 (R05149, EC 2.1.1.132). Catalysed by precorrin-6B C5,15-methyltransferase / cobalt-precorrin-6B C5,C15-methyltransferase: cbiE.
Hydrogenobyrinate => Hydrogenobyrinate a,c diamide. Hydrogenobyrinate + 2 L-Glutamine + 2 ATP + 2 H2O <=> Hydrogenobyrinate a,c diamide + 2 Orthophosphate + 2 L-Glutamate + 2 ADP (R05224, EC 6.3.5.9). Catalysed by cobyrinic acid a,c-diamide synthase: N7E70_013735.
Hydrogenobyrinate a,c diamide => Cob(II)yrinate a,c diamide. Hydrogenobyrinate a,c diamide + Cobalt ion + ATP + H2O <=> Cob(II)yrinate a,c diamide + Orthophosphate + ADP + H+ (R05227, EC 6.6.1.2). Catalysed by cobaltochelatase CobS: cobS (N7E70_007940); cobaltochelatase CobT: cobT (N7E70_007950).
Malonyl-[acp] methyl ester => 3-Ketoglutaryl-[acp] methyl ester. Malonyl-[acp] methyl ester + Malonyl-[acyl-carrier protein] <=> 3-Ketoglutaryl-[acp] methyl ester + CO2 + Acyl-carrier protein (R10115, EC 2.3.1.179). Catalysed by 3-oxoacyl-[acyl-carrier-protein] synthase II: fabF (N7E70_022555).
Enoylglutaryl-[acp] methyl ester => Glutaryl-[acp] methyl ester. Enoylglutaryl-[acp] methyl ester + NADPH + H+ <=> Glutaryl-[acp] methyl ester + NADP+ (R10118, EC 1.3.1.10). Catalysed by enoyl-[acyl-carrier protein] reductase I: fabI (N7E70_000065), fabI (N7E70_024135).
Glutaryl-[acp] methyl ester => 3-Ketopimeloyl-[acp] methyl ester. Glutaryl-[acp] methyl ester + Malonyl-[acyl-carrier protein] <=> 3-Ketopimeloyl-[acp] methyl ester + CO2 + Acyl-carrier protein (R10119, EC 2.3.1.179). Catalysed by 3-oxoacyl-[acyl-carrier-protein] synthase II: fabF.
Enoylpimeloyl-[acp] methyl ester => Pimeloyl-[acyl-carrier protein] methyl ester. Enoylpimeloyl-[acp] methyl ester + NADPH + H+ <=> Pimeloyl-[acyl-carrier protein] methyl ester + NADP+ (R10122, EC 1.3.1.10). Catalysed by enoyl-[acyl-carrier protein] reductase I: fabI.
GTP => 2,5-Diamino-6-(5-phospho-D-ribosylamino)pyrimidin-4(3H)-one. GTP + 4 H2O <=> Formate + 2,5-Diamino-6-(5-phospho-D-ribosylamino)pyrimidin-4(3H)-one + 2 Orthophosphate (R00425, EC 3.5.4.25). Catalysed by 3,4-dihydroxy 2-butanone 4-phosphate synthase / GTP cyclohydrolase II: ribB (N7E70_024115).
2,5-Diamino-6-(5-phospho-D-ribosylamino)pyrimidin-4(3H)-one => 5-Amino-6-(5'-phosphoribosylamino)uracil. 2,5-Diamino-6-(5-phospho-D-ribosylamino)pyrimidin-4(3H)-one + H2O <=> 5-Amino-6-(5'-phosphoribosylamino)uracil + Ammonia (R03459, EC 3.5.4.26). Catalysed by diaminohydroxyphosphoribosylaminopyrimidine deaminase / 5-amino-6-(5-phosphoribosylamino)uracil reductase: ribD (N7E70_020035).
5-Amino-6-(5'-phosphoribosylamino)uracil => 5-Amino-6-(5'-phospho-D-ribitylamino)uracil. 5-Amino-6-(5'-phospho-D-ribitylamino)uracil + NADP+ <=> 5-Amino-6-(5'-phosphoribosylamino)uracil + NADPH + H+ (R03458, EC 1.1.1.193). Catalysed by diaminohydroxyphosphoribosylaminopyrimidine deaminase / 5-amino-6-(5-phosphoribosylamino)uracil reductase: ribD.
D-Ribulose 5-phosphate => L-3,4-Dihydroxybutan-2-one 4-phosphate. D-Ribulose 5-phosphate <=> L-3,4-Dihydroxybutan-2-one 4-phosphate + Formate (R07281, EC 4.1.99.12). Catalysed by 3,4-dihydroxy 2-butanone 4-phosphate synthase / GTP cyclohydrolase II: ribB.
Aminoimidazole ribotide => 4-Amino-2-methyl-5-(phosphooxymethyl)pyrimidine. Aminoimidazole ribotide + S-Adenosyl-L-methionine <=> 4-Amino-2-methyl-5-(phosphooxymethyl)pyrimidine + 5'-Deoxyadenosine + L-Methionine + Formate + CO (R03472, EC 4.1.99.17). Catalysed by phosphomethylpyrimidine synthase: thiC (N7E70_007820).
4-Hydroxybenzoate + all-trans-Polyprenyl diphosphate => 4-Hydroxy-3-polyprenylbenzoate. all-trans-Polyprenyl diphosphate + 4-Hydroxybenzoate <=> 4-Hydroxy-3-polyprenylbenzoate + Diphosphate (R05000, EC 2.5.1.39). Catalysed by 4-hydroxybenzoate polyprenyltransferase: ubiA (N7E70_024185).
2-Polyprenyl-6-hydroxyphenol => 2-Polyprenyl-6-methoxyphenol. 2-Polyprenyl-6-hydroxyphenol + S-Adenosyl-L-methionine <=> 2-Polyprenyl-6-methoxyphenol + S-Adenosyl-L-homocysteine (R08769, EC 2.1.1.222). Catalysed by 2-polyprenyl-6-hydroxyphenyl methylase / 3-demethylubiquinone-9 3-methyltransferase: ubiG (N7E70_008420).
2-Polyprenyl-6-methoxyphenol => 2-Methoxy-6-all-trans-polyprenyl-1,4-benzoquinol. 2-Polyprenyl-6-methoxyphenol + Oxygen <=> 2-Methoxy-6-all-trans-polyprenyl-1,4-benzoquinol + H2O (R12658, EC 1.14.13.-). Catalysed by 2-octaprenyl-6-methoxyphenol hydroxylase: N7E70_018055.
3-Demethylubiquinol => Ubiquinol. S-Adenosyl-L-methionine + 3-Demethylubiquinol <=> S-Adenosyl-L-homocysteine + Ubiquinol (R12657, EC 2.1.1.64). Catalysed by 2-polyprenyl-6-hydroxyphenyl methylase / 3-demethylubiquinone-9 3-methyltransferase: ubiG.
Coproporphyrin III => Fe-coproporphyrin III. Fe-coproporphyrin III + 2 H+ <=> Coproporphyrin III + Fe2+ (R11329, EC 4.99.1.9). Catalysed by protoporphyrin/coproporphyrin ferrochelatase: hemH.
L-Tryptophan => L-Formylkynurenine. L-Tryptophan + Oxygen <=> L-Formylkynurenine (R00678, EC 1.13.11.11). Catalysed by tryptophan 2,3-dioxygenase: kynA (N7E70_029270).
3-Hydroxyanthranilate => 2-Amino-3-carboxymuconate semialdehyde. 3-Hydroxyanthranilate + Oxygen <=> 2-Amino-3-carboxymuconate semialdehyde (R02665, EC 1.13.11.6). Catalysed by 3-hydroxyanthranilate 3,4-dioxygenase: N7E70_019625.
Glycine => Iminoglycine. Glycine + Oxygen <=> Iminoglycine + Hydrogen peroxide (R07463, EC 1.4.3.19). Catalysed by glycine oxidase: thiO (N7E70_007815).
Glycine => 5-Aminolevulinate. Succinyl-CoA + Glycine <=> 5-Aminolevulinate + CoA + CO2 (R00830, EC 2.3.1.37). Catalysed by 5-aminolevulinate synthase: hemA (N7E70_026185).
7,8-Dihydroneopterin => 6-(Hydroxymethyl)-7,8-dihydropterin. 7,8-Dihydroneopterin <=> Glycolaldehyde + 6-(Hydroxymethyl)-7,8-dihydropterin (R03504, EC 4.1.2.25). Catalysed by 7,8-dihydroneopterin aldolase/epimerase/oxygenase: folB (N7E70_019120).
6-(Hydroxymethyl)-7,8-dihydropterin => Dihydropteroate. 6-(Hydroxymethyl)-7,8-dihydropterin + 4-Aminobenzoate <=> Dihydropteroate + H2O (R03066, EC 2.5.1.15). Catalysed by dihydropteroate synthase: folP (N7E70_019125).
6-Hydroxymethyl-7,8-dihydropterin diphosphate => Dihydropteroate. 6-Hydroxymethyl-7,8-dihydropterin diphosphate + 4-Aminobenzoate <=> Diphosphate + Dihydropteroate (R03067, EC 2.5.1.15). Catalysed by dihydropteroate synthase: folP.
O-Phospho-4-hydroxy-L-threonine => 2-Amino-3-oxo-4-phosphonooxybutyrate. O-Phospho-4-hydroxy-L-threonine + NAD+ <=> 2-Amino-3-oxo-4-phosphonooxybutyrate + NADH + H+ (R05681, EC 1.1.1.262). Catalysed by 4-hydroxythreonine-4-phosphate dehydrogenase: pdxA (N7E70_022510).
2-Amino-3-oxo-4-phosphonooxybutyrate => 3-Amino-2-oxopropyl phosphate. 2-Amino-3-oxo-4-phosphonooxybutyrate <=> 3-Amino-2-oxopropyl phosphate + CO2 (R07406, EC 1.1.1.262). Catalysed by 4-hydroxythreonine-4-phosphate dehydrogenase: pdxA.
Pyridoxine phosphate => Pyridoxal phosphate. Pyridoxine phosphate + Oxygen <=> Hydrogen peroxide + Pyridoxal phosphate (R00278, EC 1.4.3.5). Catalysed by pyridoxamine 5'-phosphate oxidase: pdxH (N7E70_024150).
3-Methyl-2-oxobutanoic acid => 2-Dehydropantoate. 5,10-Methylenetetrahydrofolate + 3-Methyl-2-oxobutanoic acid + H2O <=> Tetrahydrofolate + 2-Dehydropantoate (R01226, EC 2.1.2.11). Catalysed by 3-methyl-2-oxobutanoate hydroxymethyltransferase: panB (N7E70_030045).
L-Glutamine => Carbamoyl phosphate. 2 ATP + L-Glutamine + HCO3- + H2O <=> 2 ADP + Orthophosphate + L-Glutamate + Carbamoyl phosphate (R00575, EC 6.3.5.5). Catalysed by carbamoyl-phosphate synthase large subunit: carB (N7E70_012125); carbamoyl-phosphate synthase small subunit: carA (N7E70_012215).
Orotate + 5-Phospho-alpha-D-ribose 1-diphosphate => Orotidine 5'-phosphate. Orotidine 5'-phosphate + Diphosphate <=> Orotate + 5-Phospho-alpha-D-ribose 1-diphosphate (R01870, EC 2.4.2.10). Catalysed by orotate phosphoribosyltransferase: pyrE (N7E70_023060).
Orotidine 5'-phosphate => UMP. Orotidine 5'-phosphate <=> UMP + CO2 (R00965, EC 4.1.1.23). Catalysed by orotidine-5'-phosphate decarboxylase: pyrF (N7E70_003400).
7,8-Diaminononanoate => Dethiobiotin. ATP + 7,8-Diaminononanoate + CO2 <=> ADP + Orthophosphate + Dethiobiotin (R03182, EC 6.3.3.3). Catalysed by dethiobiotin synthetase: bioD (N7E70_019700).
Dethiobiotin => Biotin. Dethiobiotin + Sulfur donor + 2 S-Adenosyl-L-methionine + 2 e- + 2 H+ <=> Biotin + 2 L-Methionine + 2 5'-Deoxyadenosine (R01078, EC 2.8.1.6). Catalysed by biotin synthase: bioB (N7E70_019690).
(R)-Pantoate + beta-Alanine => Pantothenate. ATP + (R)-Pantoate + beta-Alanine <=> AMP + Diphosphate + Pantothenate (R02473, EC 6.3.2.1). Catalysed by pantoate--beta-alanine ligase: panC (N7E70_015655), panC (N7E70_030040).
8-Amino-7-(carboxyamino)nonanoate => Dethiobiotin. 8-Amino-7-(carboxyamino)nonanoate + ATP <=> Dethiobiotin + ADP + Orthophosphate (R12934, EC 6.3.3.3). Catalysed by dethiobiotin synthetase: bioD.
10-Formyltetrahydrofolate => Tetrahydrofolate. Tetrahydrofolate + Formate + ATP <=> ADP + Orthophosphate + 10-Formyltetrahydrofolate (R00943, EC 6.3.4.3). Catalysed by formate--tetrahydrofolate ligase: N7E70_026045.
gamma-L-Glutamyl-L-cysteine => Glutathione. ATP + gamma-L-Glutamyl-L-cysteine + Glycine <=> ADP + Orthophosphate + Glutathione (R00497, EC 6.3.2.3). Catalysed by glutathione synthase: gshB (N7E70_003360).
GTP => 7,8-Dihydroneopterin 3'-triphosphate. GTP + H2O <=> 7,8-Dihydroneopterin 3'-triphosphate + Formate (R00424, EC 3.5.4.16). Catalysed by GTP cyclohydrolase IA: folE (N7E70_016470).
UDP-glucuronate <=> UDP-D-galacturonate (R01385, EC 5.1.3.6). Catalysed by UDP-glucuronate 4-epimerase: N7E70_023700.
Enzyme N6-(dihydrolipoyl)lysine <=> Enzyme N6-(lipoyl)lysine. Enzyme N6-(dihydrolipoyl)lysine + NAD+ <=> Enzyme N6-(lipoyl)lysine + NADH + H+ (R07618, EC 1.8.1.4). Catalysed by dihydrolipoyl dehydrogenase: lpdA (N7E70_004655), lpdA (N7E70_007840), lpdA (N7E70_018700).
Pyridoxal <=> Pyridoxal phosphate. ATP + Pyridoxal <=> ADP + Pyridoxal phosphate (R00174, EC 2.7.1.35). Catalysed by pyridoxine kinase: pdxY (N7E70_005550).
L-Methionine => S-Adenosyl-L-methionine. Orthophosphate + Diphosphate + S-Adenosyl-L-methionine <=> ATP + L-Methionine + H2O (R00177, EC 2.5.1.6). Catalysed by S-adenosylmethionine synthetase: metK (N7E70_000170).
Nicotinamide => Nicotinate. Nicotinamide + H2O <=> Nicotinate + Ammonia (R01268, EC 3.5.1.19). Catalysed by nicotinamidase/pyrazinamidase: pncA (N7E70_002050).
Nicotinate => Nicotinate D-ribonucleotide. Nicotinate D-ribonucleotide + Diphosphate + ADP + Orthophosphate <=> Nicotinate + 5-Phospho-alpha-D-ribose 1-diphosphate + ATP + H2O + H+ (R01724, EC 6.3.4.21). Catalysed by nicotinate phosphoribosyltransferase: pncB (N7E70_002010).
Cob(I)alamin => Cobamide coenzyme. ATP + Cob(I)alamin <=> Triphosphate + Cobamide coenzyme (R01492, EC 2.5.1.17). Catalysed by cob(I)alamin adenosyltransferase: cobO.
Pyridoxine <=> Pyridoxine phosphate. ATP + Pyridoxine <=> ADP + Pyridoxine phosphate (R01909, EC 2.7.1.35). Catalysed by pyridoxine kinase: pdxY.
Reduced FMN => Dimethylbenzimidazole. Reduced FMN + Oxygen <=> Dimethylbenzimidazole + D-Erythrose 4-phosphate + H2O (R09083, EC 1.13.11.79). Catalysed by 5,6-dimethylbenzimidazole synthase: bluB (N7E70_009930).

## Other genes on the map
folK (N7E70_019115): 2-amino-4-hydroxy-6-hydroxymethyldihydropteridine diphosphokinase [K00950; EC 2.7.6.3]

## Modules complete in this genome
Adenine ribonucleotide biosynthesis, IMP => ADP,ATP (M00049)
Pantothenate biosynthesis, valine/L-aspartate => pantothenate (M00119)
Coenzyme A biosynthesis, pantothenate => CoA (M00120)
Biotin biosynthesis, pimeloyl-ACP/CoA => biotin (M00123)
Lipoic acid biosynthesis, plants and bacteria, octanoyl-ACP => dihydrolipoyl-E2/H (M00881)
